Path2Models BMID000000142275: Starch and sucrose metabolism
Organism: Pyrococcus furiosus COM1
15 reactions and 17 genes.
The model assigns no subsystems; reactions are grouped by the KEGG pathway of their KEGG reaction, so a group may be only a fragment of its pathway. Arrows are two-way because the pipeline did not curate directions.

- beta-D-fructofuranose 6-phosphate(2-) <-> alpha-D-glucose 6-phosphate(2-) in the intracellular. alpha-D-Glucose 6-phosphate ketol-isomerase (EC 5.3.1.9), encoded by pgiA. KEGG R02740.
- alpha-D-glucose 6-phosphate(2-) <-> alpha-D-glucose 1-phosphate(2-) in the intracellular. alpha-D-Glucose 1-phosphate 1,6-phosphomutase (EC 5.4.2.10, 5.4.2.2, 5.4.2.5, 5.4.2.6, 5.4.2.8), encoded by glmM. KEGG R00959.
- H(+) + diphosphate(3-) + UDP-D-glucose(2-) <-> H(+) + UTP (3-) + alpha-D-glucose 1-phosphate(2-) in the intracellular. UTP:alpha-D-glucose-1-phosphate uridylyltransferase (EC 2.7.7.9), encoded by galU or PFC_RS05840. KEGG R00289.
- linear maltodextrin + alpha-D-glucose 1-phosphate(2-) <-> starch + phosphate in the intracellular. 1,4-alpha-D-Glucan:orthophosphate alpha-D-glucosyltransferase (EC 2.4.1.1), encoded by malP. KEGG R02111, R06185.
- starch <-> starch + H2O in the intracellular. 1,4-alpha-D-Glucan glucanohydrolase (EC 3.2.1.1), encoded by PFC_RS01505. KEGG R02108, R06209.
- H(+) + alpha-D-glucose 6-phosphate(2-) + ADP <-> ATP + alpha-D-glucose in the intracellular. ATP:alpha-D-glucose 6-phosphotransferase (EC 2.7.1.1, 2.7.1.2), encoded by PFC_RS00640 or pfkC. KEGG R01786.
- H2O + D-glucoside <-> a primary alcohol + alpha-D-glucose in the intracellular. D-Glucoside glucohydrolase (EC 3.2.1.21), encoded by PFC_RS01335. KEGG R03527.
- H2O + alpha-D-glucose 6-phosphate(2-) <-> phosphate + alpha-D-glucose in the intracellular. alpha-D-Glucose 6-phosphate phosphohydrolase (EC 3.1.3.9), encoded by PFC_RS00640 or pfkC. KEGG R01788.
- H2O + UDP-D-glucose(2-) + 2 NAD(+) <-> 3 H(+) + 2 NADH(2-) + UDP-alpha-D-glucuronate(3-) in the intracellular. UDP-glucose:NAD+ 6-oxidoreductase (EC 1.1.1.22), encoded by PFC_RS02935 or PFC_RS05835. KEGG R00286.
- H(+) + ADP + beta-D-fructofuranose 6-phosphate(2-) <-> beta-D-fructofuranose + ATP in the intracellular. ATP:D-fructose 6-phosphotransferase (EC 2.7.1.1, 2.7.1.4), encoded by PFC_RS06370 or PFC_RS09795. KEGG R00760, R00867.
- H(+) + alpha,alpha-trehalose + ADP <-> D-glucopyranose + ADP-D-glucose in the intracellular. ADP-glucose: D-glucose 1-alpha-D-glucosyltransferase (EC 2.4.1.245), encoded by treT. KEGG R08946.
- linear maltodextrin + ADP <-> ADP-D-glucose + linear maltodextrin in the intracellular. ADP-glucose:1,4-alpha-D-glucan 4-alpha-D-glucosyltransferase (EC 2.4.1.21), encoded by PFC_RS08240. KEGG R02421, R06049.
- H2O + Cellulose <-> beta-D-glucose + Cellulose in the intracellular. 1,4-beta-D-Glucan glucohydrolase (EC 3.2.1.21), encoded by PFC_RS01335. KEGG R02887, R06077.
- H2O + cellobiose <-> 2 beta-D-glucose in the intracellular. cellobiose glucohydrolase (EC 3.2.1.21), encoded by PFC_RS01335. KEGG R00026.
- H2O + Cellulose <-> cellobiose + Cellulose in the intracellular. 1,4-(1,3;1,4)-beta-D-Glucan 4-glucanohydrolase (EC 3.2.1.4, 3.2.1.91), encoded by PFC_RS06845 or PFC_RS09170. KEGG R02886.

Genes: pgiA, glmM, galU, PFC_RS05840, PFC_RS02935, PFC_RS05835, PFC_RS06370, PFC_RS09795, PFC_RS01335, PFC_RS06845, PFC_RS09170, PFC_RS01505, malP, PFC_RS08240, treT, PFC_RS00640, pfkC